One subsystem of SRR9205555.asm1 (Gibbons-Lab/2021_microbiome_course_data), a genome-scale metabolic model of an organism or community that the file does not name: 6 reactions and 4 genes.
The model file names no subsystems; reactions are grouped by the subsystem or pathway that their identifiers have in BiGG, VMH, KEGG or MetaCyc, so a group may be only a fragment of its pathway.

reaction | equation | compartment | EC | gene rule | PMID
DACL | 4-aminobenzoate-glutamate + H2O + H+ <-> 4-Aminobenzoate + D-Glutamate | cytosol | - | - | -
Dihydropteroate synthase | 2 Amino 4 hydroxy 6 hydroxymethyl 7 8 dihydropteridine + 4-Aminobenzoate -> Dihydropteroate + H2O | cytosol | - | k141_413_294 | -
Dihydrofolate:NAD+ oxidoreductase | Folate + H+ + NADH -> 7,8-Dihydrofolate + NAD+ | cytosol | 1.5.1.3 | k141_93_105 | -
Dihydroneopterin aldolase | Dihydroneopterin -> 2 Amino 4 hydroxy 6 hydroxymethyl 7 8 dihydropteridine + Glycolaldehyde | cytosol | - | k141_419_20 or k141_70_116 | -
5,6,7,8-Tetrahydrofolate:NAD+ oxidoreductase | Folate + 2 H+ + 2 NADH -> 2 NAD+ + 5,6,7,8-Tetrahydrofolate | cytosol | 1.5.1.3 | k141_93_105 | -
5,6,7,8-Tetrahydrofolate:NADP+ oxidoreductase | Folate + 2 H+ + 2 NADPH -> 2 NADP+ + 5,6,7,8-Tetrahydrofolate | cytosol | 1.5.1.3 | k141_93_105 | -

Subsystem: Folate biosynthesis